SRR9220022.asm1 (Gibbons-Lab/2021_microbiome_course_data): Sterol Biosynthesis
Organism: an organism or community that the file does not name
7 reactions and 4 genes.
The model file names no subsystems; reactions are grouped by the subsystem or pathway that their identifiers have in BiGG, VMH, KEGG or MetaCyc, so a group may be only a fragment of its pathway.

reaction | equation | compartment | EC | gene rule | PMID
Hydroxymethylglutaryl CoA reductase | CoA + R Mevalonate + 2 NADP+ <=> 2 H+ + Hydroxymethylglutaryl CoA + 2 NADPH | cytosol | 1.1.1.34 | k141_558_151 | -
Mevalonate kinase  atp | ATP + R Mevalonate => R 5 Phosphomevalonate + ADP + H+ | cytosol | 2.7.1.36 | k141_597_69 | -
Phosphomevalonate kinase | R 5 Phosphomevalonate + ATP => R 5 Diphosphomevalonate + ADP | cytosol | 2.7.4.2 | k141_597_67 | -
Diphosphomevalonate decarboxylase | R 5 Diphosphomevalonate + ATP => ADP + CO2 + Isopentenyl diphosphate + Phosphate | cytosol | 4.1.1.33 | k141_597_68 | -
Mevalonate kinase  ctp | CTP + R Mevalonate => R 5 Phosphomevalonate + CDP + H+ | cytosol | 2.7.1.36 | k141_597_69 | -
Mevalonate kinase  gtp | GTP + R Mevalonate => R 5 Phosphomevalonate + GDP + H+ | cytosol | 2.7.1.36 | k141_597_69 | -
Mevalonate kinase  utp | R Mevalonate + UTP => R 5 Phosphomevalonate + H+ + UDP | cytosol | 2.7.1.36 | k141_597_69 | -

Genes: k141_597_68, k141_558_151, k141_597_69, k141_597_67